Nucleotide excision repair - Hydrogenobaculum sp. HO
KEGG pathway hho03420
Organism: Hydrogenobaculum sp. HO (Prokaryotes > Bacteria > Aquificota > Hydrogenobaculum)
Genes are placed on KEGG's reference pathway by orthology. The organism may not use every step.
Class: Genetic Information Processing > Replication and repair

## Genes
HydHO_1193: excinuclease ABC, A subunit [K03701]
HydHO_0830: Excinuclease ABC subunit B [K03702]
HydHO_1236: Excinuclease ABC subunit C [K03703]
HydHO_1436: UvrD/REP helicase [K03657; EC 5.6.2.4]
HydHO_0890: DNA ligase, NAD-dependent [K01972; EC 6.5.1.2]
